Purine metabolism in Treponema pallidum subsp. pertenue
Subsystem of 168.12 (emmamglass/PATHGENN), a genome-scale metabolic model of Treponema pallidum subsp. pertenue. It holds 57 reactions and 39 genes.
The model file names no subsystems; reactions are grouped by the subsystem or pathway that their identifiers have in BiGG, VMH, KEGG or MetaCyc, so a group may be only a fragment of its pathway.
Gene identifiers with a prefix, such as tpa:TP_0485, appear to be sequence matches in KEGG and can belong to other species.

1. Adenylate Cyclase, Nucleus (rxn35429_c), EC 4.6.1.1
   ATP → cAMP + PPi + H+  (cytosol)
   Genes: tpa:TP_0485 or sulr:B649_05835 or cap:CLDAP_05270 or pser:ABRG53_f005 or dwd:DSCW_13720 or erk:CD351_13240 or laj:A0128_14360 or spkc:KC8_06955 or rbm:TEF_07415 or mesw:A9K65_013865

2. Adenosine 3',5'-Phosphate 5'-Nucleotidohydrolase, Nucleus (rxn35432_c), EC 3.1.4.17, 3.1.4.53
   H2O + cAMP → AMP + H+  (cytosol)
   Genes: ccoh:SAMEA4530647_0482

3. Guanylate Cyclase, Nucleus (rxn35443_c), EC 4.6.1.1, 4.6.1.2
   GTP → cGMP + PPi + H+  (cytosol)
   Genes: tpa:TP_0485 or sulr:B649_05835 or cap:CLDAP_05270 or pser:ABRG53_f005 or dwd:DSCW_13720 or erk:CD351_13240 or laj:A0128_14360 or spkc:KC8_06955 or rbm:TEF_07415 or mesw:A9K65_013865

4. Atp:Damp Phosphotransferase (rxn32473_c), EC 2.7.4.11, 2.7.4.3
   dAMP + ATP + H+ ⇌ dADP + ADP  (cytosol)
   Genes: tpa:TP_0595

5. 2'-Deoxyadenosine 5'-diphosphate:oxidized-thioredoxin (rxn30428_c), EC 1.17.4.1
   ADP + trdrd ⇌ H2O + dADP + trdox  (cytosol)
   Genes: tpc:TPECDC2_0053 or tpa:TP_1008

6. Dadp Phosphotransferase (rxn31847_c), EC 2.7.4.6
   ATP + dADP ⇌ dATP + ADP  (cytosol)
   Genes: tpa:TP_1010

7. 2'-Deoxyguanosine 5'-diphosphate:oxidized-thioredoxin (rxn30429_c), EC 1.17.4.1
   GDP + trdrd ⇌ dGDP + H2O + trdox  (cytosol)
   Genes: tpc:TPECDC2_0053 or tpa:TP_1008

8. Dgdp Phosphotransferase (rxn33383_c), EC 2.7.4.6
   ATP + dGDP ⇌ ADP + dGTP  (cytosol)
   Genes: tpa:TP_1010

9. 2'-Deoxyguanosine 5'-triphosphate diphosphohydrolase (rxn32974_c), EC 3.6.1.-, 3.6.1.19
   dGTP + H2O → PPi + 2 H+ + dGMP  (cytosol)
   Genes: tpa:TP_0778 or tpa:TP_0438

10. 2'-Deoxyguanosine 5'-monophosphate phosphohydrolase (rxn32378_c), EC 3.1.3.5
   dGMP + H2O → Deoxyguanosine + Phosphate  (cytosol)
   Genes: tpw:TPANIC_0419 or pvo:PVOR_03923 or tpa:TP_0104 or sfh:SFHH103_02859

11. Dgmp Phosphotransferase (rxn32939_c), EC 2.7.4.12, 2.7.4.8
   ATP + H+ + dGMP ⇌ ADP + dGDP  (cytosol)
   Genes: btg:BTB_502p06140

12. Adenylokinase (rxn27685_c), EC 2.7.4.3
   ATP + AMP + H+ ⇌ 2 ADP  (cytosol)
   Genes: tpa:TP_0595

13. 2',3'-Cyclic GMP 3'-nucleotidohydrolase (rxn19339_c), EC 3.1.4.16
   2',3'-Cyclic GMP + H2O ⇌ Gp + H+  (cytosol)
   Genes: pxl:BS614_05930 or pvo:PVOR_03923

14. 3'-nucleotidase (GMP) (rxn17765_c), EC 3.1.3.6
   H2O + Gp → Guanosine + Phosphate  (cytosol)
   Genes: pxl:BS614_05930 or pvo:PVOR_03923

15. 5'-AMP nucleotidase (rxn30908_c), EC 3.1.3.5
   GMP + H2O ⇌ Phosphate + Guanosine  (cytosol)
   Genes: tpw:TPANIC_0419 or pvo:PVOR_03923 or tpa:TP_0104 or sfh:SFHH103_02859

16. 2',3'-Cyclic AMP 3'-nucleotidohydrolase (rxn19338_c), EC 3.1.4.16
   2',3'-Cyclic AMP + H2O ⇌ 3'-AMP + H+  (cytosol)
   Genes: pxl:BS614_05930 or pvo:PVOR_03923

17. 3'-Adenosine monophosphate phosphohydrolase (rxn17763_c), EC 3.1.3.6
   H2O + 3'-AMP → Adenosine + Phosphate  (cytosol)
   Genes: pxl:BS614_05930 or pvo:PVOR_03923

18. Adenosine Deaminase (rxn31942_c), EC 3.5.4.4
   H2O + H+ + Adenosine ⇌ NH3 + Inosine  (cytosol)
   Genes: tpa:TP_0045

19. 5'-AMP nucleotidase (rxn30907_c), EC 3.1.3.5, 3.1.3.99
   IMP + H2O ⇌ Inosine + Phosphate  (cytosol)
   Genes: tpw:TPANIC_0419 or pvo:PVOR_03923 or tpa:TP_0104 or sfh:SFHH103_02859

20. Purine Nucleoside Phosphorylase (rxn30188_c), EC 2.4.2.1
   Phosphate + Adenosine ⇌ Adenine + Ribose 1-phosphate  (cytosol)
   Genes: tpa:TP_0734

21. ADENPRIBOSYLTRAN-RXN (rxn38024_c), EC 2.4.2.7, 2.4.2.8
   PRPP + Adenine → PPi + AMP + H+  (cytosol)
   Genes: tpc:TPECDC2_1039

22. Deoxyadenosine:orthophosphate ribosyltransferase (rxn01859_c), EC 2.4.2.1
   Adenine + deoxyribose-1-phosphate → Phosphate + Deoxyadenosine  (cytosol)
   Genes: tpa:TP_0734

23. Deoxyadenosine Aminohydrolase (rxn32204_c), EC 3.5.4.4
   H2O + H+ + Deoxyadenosine ⇌ Deoxyinosine + NH3  (cytosol)
   Genes: tpa:TP_0045

24. Inosine:Phosphate Alpha-D-Ribosyltransferase (rxn01358_c), EC 2.4.2.1, 2.4.2.15
   HYXN + Ribose 1-phosphate → Phosphate + Inosine  (cytosol)
   Genes: tpa:TP_0734

25. Xanthosine:Orthophosphate Ribosyltransferase (rxn33382_c), EC 2.4.2.-, 2.4.2.1
   XAN + Ribose 1-phosphate → Phosphate + Xanthosine  (cytosol)
   Genes: tpa:TP_0734

26. Purine Nucleoside Phosphorylase (rxn30189_c), EC 2.4.2.1, 2.4.2.15
   Guanine + Ribose 1-phosphate → Phosphate + Guanosine  (cytosol)
   Genes: tpa:TP_0734

27. 5'-Nucleotidase (rxn31973_c), EC 3.1.3.5
   H2O + AMP → Phosphate + Adenosine  (cytosol)
   Genes: tpw:TPANIC_0419 or pvo:PVOR_03923 or tpa:TP_0104 or sfh:SFHH103_02859

28. 2'-Deoxyadenosine 5'-monophosphate phosphohydrolase (rxn33474_c), EC 3.1.3.5
   H2O + dAMP → Deoxyadenosine + Phosphate  (cytosol)
   Genes: tpw:TPANIC_0419 or pvo:PVOR_03923 or tpa:TP_0104 or sfh:SFHH103_02859

29. XTP pyrophosphohydrolase (rxn01962_c), EC 3.6.1.-, 3.6.1.19, 3.6.1.66
   XTP + H2O → PPi + 2 H+ + XMP  (cytosol)
   Genes: tpa:TP_0778 or tpa:TP_0438

30. Xanthosine 5'-Phosphate Phosphohydrolase (rxn33762_c), EC 3.1.3.5
   XMP + H2O → Xanthosine + Phosphate  (cytosol)
   Genes: tpw:TPANIC_0419 or pvo:PVOR_03923 or tpa:TP_0104 or sfh:SFHH103_02859

31. IMP dehydrogenase (rxn27944_c), EC 1.1.1.205
   H2O + NAD + IMP ⇌ NADH + H+ + XMP  (cytosol)
   Genes: aps:CFPG_756

32. GTP diphosphohydrolase (diphosphate-forming) (rxn33568_c), EC 3.6.1.19, 3.6.1.8
   H2O + GTP → PPi + 2 H+ + GMP  (cytosol)
   Genes: tpa:TP_0778 or tpa:TP_0438

33. Guanylate Kinase (rxn32176_c), EC 2.7.4.8
   ATP + H+ + GMP ⇌ ADP + GDP  (cytosol)
   Genes: btg:BTB_502p06140

34. 3.6.4.9-RXN (rxn38233_c), EC 3.6.1.15, 3.6.1.3, 3.6.1.5
   H2O + ATP → ADP + Phosphate + H+  (cytosol)
   Genes: tpc:TPECDC2_1036 or ges:VT84_08615

35. Guanosine-5'-Triphosphate,3'-Diphosphate Pyrophosphatase (rxn33412_c), EC 3.6.1.11, 3.6.1.40
   Guanosine 5'-triphosphate,3'-diphosphate + H2O → Guanosine 3',5'-bis(diphosphate) + Phosphate + H+  (cytosol)
   Genes: tcm:HL41_06670

36. Hypoxanthine:Nad+ Oxidoreductase (rxn32917_c), EC 1.17.1.4
   HYXN + H2O + NAD ⇌ NADH + H+ + XAN  (cytosol)
   Genes: ssm:Spirs_1328 or tpp:TPASS_0079

37. Xanthine Dehydrogenase (rxn31779_c), EC 1.1.1.204, 1.17.1.4
   XAN + H2O + NAD ⇌ Urate + NADH + H+  (cytosol)
   Genes: ssm:Spirs_1328 or tpp:TPASS_0079

38. Xmp:Pyrophosphate Phosphoribosyltransferase (rxn33365_c), EC 2.4.2.22, 2.4.2.8
   PRPP + XAN → PPi + H+ + XMP  (cytosol)
   Genes: cvo:CVOL_0419

39. Sulfate Adenylyltransferase (rxn33490_c), EC 2.7.7.4
   PPi + APS → ATP + Sulfate  (cytosol)
   Genes: rpc:RPC_4017 or rpe:RPE_1761 or alus:STSP2_01044 or dex:HWD60_19045 or rop:ROP_09870

40. Adenylylsulfate Kinase (rxn27688_c), EC 2.7.1.25
   ATP + APS ⇌ ADP + 3-phosphoadenylylsulfate + H+  (cytosol)
   Genes: rpc:RPC_4017 or rpe:RPE_1761 or alus:STSP2_01044 or dex:HWD60_19045 or rop:ROP_09870

41. ATP:IDP phosphotransferase (rxn33573_c), EC 2.7.4.6
   ATP + IDP ⇌ ADP + ITP  (cytosol)
   Genes: tpa:TP_1010

42. Inosine 5'-triphosphate pyrophosphohydrolase (rxn32148_c), EC 3.6.1.-, 3.6.1.19, 3.6.1.8
   ITP + H2O → PPi + 2 H+ + IMP  (cytosol)
   Genes: tpa:TP_0778 or tpa:TP_0438

43. Inosine-5'-Phosphate:Nadp+ Oxidoreductase (Aminating) (rxn00837_c), EC 1.6.6.8, 1.7.1.7
   NADP + NH3 + IMP → NADPH + 2 H+ + GMP  (cytosol)

44. ATP:ADP phosphatransferase (rxn14393_c)
   →
   Genes: tpa:TP_1010 Closed in the default model.

45. Gdp Phosphotransferase (rxn33024_c), EC 2.7.4.6
   ATP + GDP ⇌ ADP + GTP  (cytosol)
   Genes: tpa:TP_1010

46. Atp:Didp Phosphotransferase (rxn02517_c), EC 2.7.4.6
   dIDP + ATP ⇌ dITP + ADP  (cytosol)
   Genes: tpa:TP_1010

47. 2'-Deoxyinosine-5'-triphosphate pyrophosphohydrolase (rxn02518_c), EC 3.6.1.-, 3.6.1.19
   dITP + H2O → dIMP + PPi + 2 H+  (cytosol)
   Genes: tpa:TP_0778 or tpa:TP_0438

48. Diphosphate 5-Phospho-Alpha-D-Ribosyltransferase (rxn32386_c), EC 2.4.2.22, 2.4.2.7, 2.4.2.8
   Guanine + PRPP → PPi + H+ + GMP  (cytosol)
   Genes: cvo:CVOL_0419 or tpc:TPECDC2_1039

49. 1-(5'-Phosphoribosyl)-5-Amino-4-Imidazolecarboxamide:Pyrophosphate Phosphoribosyltransferase (rxn03039_c), EC 2.4.2.7
   5-Amino-4-imidazolecarboxyamide + PRPP → AICAR + PPi + H+  (cytosol)
   Genes: tpc:TPECDC2_1039

50. Adp-Ribose Pyrophosphatase (rxn28560_c), EC 3.6.1.-, 3.6.1.13, 3.6.1.21
   ADPribose + H2O → AMP + 2 H+ + ribose-5-phosphate  (cytosol)
   Genes: tpu:TPADAL_0731

51. Ribose-5-phosphate:ammonia ligase (ADP-forming) (rxn00774_c), EC 6.3.4.7
   ATP + NH3 + ribose-5-phosphate → 5-Phosphoribosylamine + ADP + Phosphate + H+  (cytosol)

52. 5-Phospho-D-ribosylamine:glycine ligase (ADP-forming) (rxn02895_c), EC 6.3.4.13
   5-Phosphoribosylamine + ATP + Glycine → GAR + ADP + Phosphate + H+  (cytosol)

53. Deoxyguanosine:orthophosphate ribosyltransferase (rxn01446_c), EC 2.4.2.1, 2.4.2.4
   Guanine + deoxyribose-1-phosphate → Phosphate + Deoxyguanosine  (cytosol)
   Genes: tpa:TP_0734

54. Deoxyinosine:orthophosphate ribosyltransferase (rxn01985_c), EC 2.4.2.1, 2.4.2.4
   HYXN + deoxyribose-1-phosphate → Phosphate + Deoxyinosine  (cytosol)
   Genes: tpa:TP_0734

55. 5'-Phosphoribosylformylglycinamide:L-Glutamine Amido-Ligase (Adp-Forming) (rxn03084_c), EC 6.3.5.3
   H2O + ATP + L-Glutamine + N-Formyl-GAR → 5'-Phosphoribosylformylglycinamidine + ADP + Phosphate + L-Glutamate + H+  (cytosol)

56. 2-(Formamido)-N1-(5-Phosphoribosyl)Acetamidine Cyclo-Ligase (Adp-Forming) (rxn02937_c), EC 6.3.3.1
   5'-Phosphoribosylformylglycinamidine + ATP → ADP + Phosphate + H+ + AIR  (cytosol)

57. Urea amidohydrolase (rxn00101_c), EC 3.5.1.5
   Urea + H2O + 2 H+ → CO2 + 2 NH3  (cytosol)